One subsystem of metacyc_16_0_correct_with_REVERSE (sthiele/pyasp), a genome-scale metabolic model of an organism or community that the file does not name: 3 reactions.
The model file names no subsystems; reactions are grouped by the subsystem or pathway that their identifiers have in BiGG, VMH, KEGG or MetaCyc, so a group may be only a fragment of its pathway.

reaction | equation | compartment | EC | gene rule | PMID
RXN-12753 | NADH: C21H27N7O14P2 + H2O: H2O → (S)-NADHX: C21H29N7O15P2 | CCO-CYTOSOL | - | - | -
RXN-12754 | NADH: C21H27N7O14P2 + H2O: H2O → (R)-NADHX: C21H29N7O15P2 | CCO-CYTOSOL | - | - | -
(6R)-6beta-hydroxy-1,4,5,6-tetrahydronicotinamide-adenine-dinucleotide 6-epimerase | (R)-NADHX: C21H29N7O15P2 → (S)-NADHX: C21H29N7O15P2 | CCO-CYTOSOL | - | - | -

Subsystem: NADH repair